A KEGG organism pathway
Organism: Dolichospermum sp. DET69 (Prokaryotes > Bacteria > Cyanobacteriota > Dolichospermum)
The steps and any description are KEGG's general ones. This genome's genes are matched to them by orthology.
Only part of this genome's gene assignments is listed here.

[Reactions]
  GDP-4-dehydro-6-deoxy-D-mannose => GDP-L-fucose. GDP-L-fucose + NADP+ <=> GDP-4-dehydro-6-deoxy-D-mannose + NADPH + H+ (R05692, EC 1.1.1.271). Catalysed by GDP-L-fucose synthase: EZY12_05185.
  D-Fructose 1,6-bisphosphate => D-Fructose 6-phosphate. D-Fructose 1,6-bisphosphate + H2O <=> D-Fructose 6-phosphate + Orthophosphate (R00762, EC 3.1.3.11). Catalysed by fructose-1,6-bisphosphatase I: fbp (EZY12_13615); fructose-1,6-bisphosphatase II / sedoheptulose-1,7-bisphosphatase: glpX (EZY12_19805).
  D-Fructose 1,6-bisphosphate <=> D-Glyceraldehyde 3-phosphate. D-Fructose 1,6-bisphosphate <=> Glycerone phosphate + D-Glyceraldehyde 3-phosphate (R01068, EC 4.1.2.13). Catalysed by fructose-bisphosphate aldolase, class II: fba (EZY12_22830).
  D-Fructose 1-phosphate <=> Glycerone phosphate + D-Glyceraldehyde (R02568, EC 4.1.2.13). Catalysed by fructose-bisphosphate aldolase, class II: fba.

This pathway is Fructose and mannose metabolism - Dolichospermum sp. DET69.
KEGG pathway dot00051
Class: Metabolism > Carbohydrate metabolism
